AGORA2 Streptococcus pneumoniae GA49542: NAD metabolism
Organism: Streptococcus pneumoniae GA49542
11 reactions and 9 genes.

1. NAD Kinase (NADK), EC 2.7.1.23
   ATP + NAD+ -> ADP + H+ + NADP+  (cytosol)
   Genes: CN72_RS08430

2. NAD kinase (dTTP) (NADK2), EC 2.7.1.23
   dTTP + NAD+ -> dTDP + H+ + NADP+  (cytosol)
   Genes: CN72_RS08430

3. Nicotinate-Nucleotide Diphosphorylase (Carboxylating) (NNDPR), EC 2.4.2.19
   2 H+ + 5-Phospho-alpha-D-ribose 1-diphosphate + quinolinate(2-) -> CO2 + Nicotinate D-ribonucleotide + Diphosphate  (cytosol)
   Genes: 760855.3.1973.peg

4. Nicotinate-Nucleotide Adenylyltransferase (NNATr), EC 2.7.7.1, 2.7.7.18
   ATP + H+ + Nicotinate D-ribonucleotide -> Deamino-NAD+ + Diphosphate  (cytosol)
   Genes: 760855.3.1720_4.peg

5. NAD synthase (nh3) (NADS1), EC 6.3.1.5, 6.3.5.1
   ATP + Deamino-NAD+ + Ammonium -> AMP + H+ + NAD+ + Diphosphate  (cytosol)
   Genes: 760855.3.1337.peg

6. Nicotinate-nucleotide dimethylbenzimidazole phosphoribosyltransferase (NNDMBRT), EC 2.4.2.21
   5,6-Dimethylbenzimidazole + Nicotinate D-ribonucleotide -> N1-(5-Phospho-alpha-D-ribosyl)-5,6-dimethylbenzimidazole + H+ + Nicotinate  (cytosol)

7. NAPRTase (NAPRT), EC 2.4.2.11
   H+ + Nicotinate + 5-Phospho-alpha-D-ribose 1-diphosphate -> Nicotinate D-ribonucleotide + Diphosphate  (cytosol)
   Genes: CN72_RS09700

8. nucleotide phosphatase (NP1_r), EC 2.4.2.1
   H+ + Nicotinate + alpha-D-Ribose 1-phosphate <-> Nicotinate D-ribonucleoside + phosphate  (cytosol)
   Genes: CN72_RS07030 or CN72_RS07045

9. NADH peroxidase (NPR)
   Hydrogen peroxide + H+ + NADH -> 2 H2O + NAD+  (cytosol)
   Genes: CN72_RS09930

10. Purine-Nucleoside Phosphorylase (PNP), EC 2.4.2.-, 2.4.2.1
   phosphate + N-Ribosylnicotinamide <-> H+ + Nicotinamide + alpha-D-Ribose 1-phosphate  (cytosol)
   Genes: (CN72_RS07045 or CN72_RS07030) or CN72_RS07030

11. nicotinamidase (NNAM), EC 3.5.1.19
   H2O + Nicotinamide -> Nicotinate + Ammonium  (cytosol)
   Genes: CN72_RS10705